# Metabolic pathways - Burkholderia pseudomallei HBPUB10134a (part 7 of 10)
KEGG pathway bpsh01100
Organism: Burkholderia pseudomallei HBPUB10134a (Prokaryotes > Bacteria > Betaproteobacteria > Burkholderia)
Genes are placed on KEGG's reference pathway by orthology. The organism may not use every step.

[Further reactions]
  Benzaldehyde <=> Benzoate. Benzaldehyde + NAD+ + H2O <=> Benzoate + NADH + H+ (R01419, EC 1.2.1.28). Catalysed by benzaldehyde dehydrogenase (NAD): DR55_277.
  L-Arogenate <=> L-Phenylalanine. L-Arogenate <=> L-Phenylalanine + H2O + CO2 (R00691, EC 4.2.1.51, 4.2.1.91). Catalysed by cyclohexadienyl dehydratase: pheC; chorismate mutase / prephenate dehydratase: pheA.
  UDP-glucuronate <=> UDP-D-xylose. UDP-glucuronate <=> UDP-D-xylose + CO2 (R01384, EC 4.1.1.35). Catalysed by UDP-glucuronate decarboxylase: DR55_5486.
  N-Acylsphingosine <=> Glucosylceramide. UDP-glucose + N-Acylsphingosine <=> UDP + Glucosylceramide (R01497, EC 2.4.1.80). Catalysed by ceramide glucosyltransferase: DR55_2122, DR55_796.
  Sphingosine 1-phosphate <=> Ethanolamine phosphate. Sphingosine 1-phosphate <=> Ethanolamine phosphate + Hexadecenal (R06516, EC 4.1.2.27). Catalysed by sphinganine-1-phosphate aldolase: DR55_5696, DR55_5700.
  Nitrate <=> Nitrite. Nitrate + Hydroquinone <=> Nitrite + Quinone + H2O (R09497, EC 1.7.5.1). Catalysed by nitrate reductase / nitrite oxidoreductase, alpha subunit: DR55_2211, DR55_4168; nitrate reductase / nitrite oxidoreductase, beta subunit: narH; nitrate reductase gamma subunit: narI.
  Starch <=> D-Glucose 1-phosphate. Starch + Orthophosphate <=> Amylose + D-Glucose 1-phosphate (R02111, EC 2.4.1.1). Catalysed by 4-alpha-glucanotransferase: malQ (DR55_3199).
  D-Glucose 1-phosphate <=> D-Glucose 6-phosphate (R08639, EC 5.4.2.2). Catalysed by phosphomannomutase / phosphoglucomutase: DR55_1853.
  Thiosulfate <=> Tetrathionate. 2 Thiosulfate + 2 Ferricytochrome c <=> Tetrathionate + 2 Ferrocytochrome c (R00029, EC 1.8.2.2). Catalysed by thiosulfate dehydrogenase: DR55_3538.
  UDP-N-acetyl-alpha-D-glucosamine <=> UDP-N-acetyl-D-mannosamine (R00420, EC 5.1.3.14). Catalysed by UDP-N-acetylglucosamine 2-epimerase (non-hydrolysing): DR55_5708.
  Hexadecanoic acid <=> Palmitoyl-CoA. ATP + Hexadecanoic acid + CoA <=> AMP + Palmitoyl-CoA + Diphosphate (R01280, EC 6.2.1.3). Catalysed by long-chain-fatty-acid---CoA ligase: DR55_1476, DR55_256, DR55_2990, DR55_5685.
  Ubiquinone + NADH + H+ => Ubiquinol + NAD+. Ubiquinone + NADH + H+ + 4 H+ <=> Ubiquinol + NAD+ + 4 H+ (R11945, EC 7.1.1.2). Catalysed by NADH-quinone oxidoreductase subunit A: DR55_3397; NADH-quinone oxidoreductase subunit B: DR55_1443, DR55_3396; NADH-quinone oxidoreductase subunit C: nuoC (DR55_3395); NADH-quinone oxidoreductase subunit D: nuoD (DR55_3394); NADH-quinone oxidoreductase subunit E: nuoE (DR55_3393); NADH-quinone oxidoreductase subunit F: nuoF (DR55_3392); NADH-quinone oxidoreductase subunit G: nuoG (DR55_3391); NADH-quinone oxidoreductase subunit H: DR55_3390; NADH-quinone oxidoreductase subunit I: DR55_3389; NADH-quinone oxidoreductase subunit J: DR55_3388; NADH-quinone oxidoreductase subunit K: DR55_3387; NADH-quinone oxidoreductase subunit L: DR55_3386; NADH-quinone oxidoreductase subunit M: DR55_3385; NADH-quinone oxidoreductase subunit N: DR55_3384.
  D-Ribose 5-phosphate <=> 5-Phospho-alpha-D-ribose 1-diphosphate. ATP + D-Ribose 5-phosphate <=> AMP + 5-Phospho-alpha-D-ribose 1-diphosphate (R01049, EC 2.7.6.1). Catalysed by ribose-phosphate pyrophosphokinase: prs (DR55_557).
  2-Oxoadipate <=> Glutaryl-CoA. 2-Oxoadipate + CoA + NAD+ <=> Glutaryl-CoA + CO2 + NADH + H+ (R01933, EC 1.2.1.-). Catalysed by dihydrolipoyl dehydrogenase: lpdA; 2-oxoglutarate dehydrogenase E2 component (dihydrolipoamide succinyltransferase): sucB.
  3-Dehydroshikimate <=> 3,4-Dihydroxybenzoate. 3-Dehydroshikimate <=> 3,4-Dihydroxybenzoate + H2O (R01627, EC 4.2.1.118). Catalysed by 3-dehydroshikimate dehydratase: DR55_5008.
  Malonyl-[acyl-carrier protein] + Hexadecanoyl-[acp] <=> 3-Oxostearoyl-[acp]. Hexadecanoyl-[acp] + Malonyl-[acyl-carrier protein] <=> 3-Oxostearoyl-[acp] + Acyl-carrier protein + CO2 (R07762, EC 2.3.1.179). Catalysed by 3-oxoacyl-[acyl-carrier-protein] synthase II: fabF.
  3-Oxostearoyl-[acp] <=> (3R)-3-Hydroxyoctadecanoyl-[acyl-carrier protein]. 3-Oxostearoyl-[acp] + NADPH + H+ <=> (3R)-3-Hydroxyoctadecanoyl-[acyl-carrier protein] + NADP+ (R07763, EC 1.1.1.100). Catalysed by 3-oxoacyl-[acyl-carrier protein] reductase: DR55_113, fabG, DR55_3443, DR55_4032, DR55_4470.
  (3R)-3-Hydroxyoctadecanoyl-[acyl-carrier protein] <=> (2E)-Octadecenoyl-[acp]. (3R)-3-Hydroxyoctadecanoyl-[acyl-carrier protein] <=> (2E)-Octadecenoyl-[acp] + H2O (R07764, EC 2.3.1.-, 4.2.1.-). Catalysed by 3-hydroxyacyl-[acyl-carrier-protein] dehydratase: fabZ.
  (2E)-Octadecenoyl-[acp] <=> Octadecanoyl-[acyl-carrier protein]. (2E)-Octadecenoyl-[acp] + NADH + H+ <=> Octadecanoyl-[acyl-carrier protein] + NAD+ (R07765, EC 1.3.1.9). Catalysed by enoyl-[acyl-carrier protein] reductase I: fabI, DR55_4625.
  Retinol <=> Retinal. Retinol + NAD+ <=> Retinal + NADH + H+ (R02124, EC 1.1.1.1). Catalysed by S-(hydroxymethyl)glutathione dehydrogenase / alcohol dehydrogenase: DR55_300; alcohol dehydrogenase, propanol-preferring: DR55_5789, DR55_5817.
  CoA <=> Acyl-carrier protein. CoA + Apo-[acyl-carrier protein] <=> Adenosine 3',5'-bisphosphate + Acyl-carrier protein (R01625, EC 2.7.8.7, 2.7.8.-). Catalysed by holo-[acyl-carrier protein] synthase: acpS (DR55_2091); 4'-phosphopantetheinyl transferase: DR55_2175, DR55_5465.
  Acetoacetyl-CoA <=> Acetoacetate. Succinyl-CoA + Acetoacetate <=> Succinate + Acetoacetyl-CoA (R00410, EC 2.8.3.5). Catalysed by 3-oxoacid CoA-transferase subunit A: DR55_3065; 3-oxoacid CoA-transferase subunit B: DR55_3064.
  (S)-3-Hydroxybutanoyl-CoA <=> (R)-3-Hydroxybutanoyl-CoA (R03276, EC 5.1.2.3). Catalysed by 3-hydroxyacyl-CoA dehydrogenase / enoyl-CoA hydratase / 3-hydroxybutyryl-CoA epimerase: DR55_1009.
  (R)-3-Hydroxybutanoyl-CoA <=> Poly-beta-hydroxybutyrate. n (R)-3-Hydroxybutanoyl-CoA <=> Poly-beta-hydroxybutyrate + n CoA (R04254, EC 2.3.1.304). Catalysed by poly[(R)-3-hydroxyalkanoate] polymerase subunit PhaC: phbC (DR55_2649), DR55_5779.
  Poly-beta-hydroxybutyrate <=> (R)-3-((R)-3-Hydroxybutanoyloxy)butanoate. Poly-beta-hydroxybutyrate + H2O <=> Poly[(R)-3-hydroxybutanoate]x + (R)-3-((R)-3-Hydroxybutanoyloxy)butanoate (R05118, EC 3.1.1.75). Catalysed by poly(3-hydroxybutyrate) depolymerase: phaZ (DR55_28), DR55_3193.
  (R)-3-((R)-3-Hydroxybutanoyloxy)butanoate <=> (R)-3-Hydroxybutanoate. (R)-3-((R)-3-Hydroxybutanoyloxy)butanoate + H2O <=> 2 (R)-3-Hydroxybutanoate (R00048, EC 3.1.1.22). Catalysed by hydroxybutyrate-dimer hydrolase: phaZ2 (DR55_1803).
  Crotonoyl-CoA <=> Butanoyl-CoA. Butanoyl-CoA + NAD+ <=> Crotonoyl-CoA + NADH + H+ (R01171, EC 1.3.1.44). Catalysed by enoyl-[acyl-carrier protein] reductase / trans-2-enoyl-CoA reductase (NAD+): DR55_3131.
  3-Oxopropanoate <=> beta-Alanine. L-Alanine + 3-Oxopropanoate <=> Pyruvate + beta-Alanine (R00907, EC 2.6.1.18). Catalysed by beta-alanine--pyruvate transaminase: DR55_1869, DR55_4603.
  3-Oxopropanoate <=> beta-Alanine. beta-Alanine + 2-Oxoglutarate <=> 3-Oxopropanoate + L-Glutamate (R00908, EC 2.6.1.19). Catalysed by 4-aminobutyrate aminotransferase: gabT.
  Propanoyl-CoA <=> Propanoyl phosphate. Propanoyl-CoA + Orthophosphate <=> Propanoyl phosphate + CoA (R00921, EC 2.3.1.8). Catalysed by phosphate acetyltransferase: DR55_5778.
  Propanoyl-CoA <=> 2-Methylacetoacetyl-CoA. Propanoyl-CoA + Acetyl-CoA <=> CoA + 2-Methylacetoacetyl-CoA (R00927, EC 2.3.1.16). Catalysed by acetyl-CoA acyltransferase: DR55_2541, DR55_443.
  Propanoyl-CoA <=> Enzyme N6-(S-propyldihydrolipoyl)lysine. Propanoyl-CoA + Enzyme N6-(dihydrolipoyl)lysine <=> CoA + Enzyme N6-(S-propyldihydrolipoyl)lysine (R10998, EC 2.3.1.168). Catalysed by 2-oxoisovalerate dehydrogenase E2 component (dihydrolipoyl transacylase): bkdB.
  2,5-Dichloro-4-oxohex-2-enedioate <=> 2,5-Dichloro-carboxymethylenebut-2-en-4-olide. 2,5-Dichloro-carboxymethylenebut-2-en-4-olide + H2O <=> 2,5-Dichloro-4-oxohex-2-enedioate (R06835, EC 3.1.1.45). Catalysed by carboxymethylenebutenolidase: DR55_3496.
  L-Glutamate <=> L-Glutamine. L-Glutamine + H2O <=> L-Glutamate + Ammonia (R00256, EC 3.5.1.2, 6.3.5.5). Catalysed by glutaminase: glsA (DR55_4724); carbamoyl-phosphate synthase large subunit: carB; carbamoyl-phosphate synthase small subunit: carA.
  L-Glutamate <=> D-Glutamate (R00260, EC 5.1.1.3). Catalysed by glutamate racemase: murI (DR55_4969).
  2-Oxoglutarate <=> L-Glutamate. 2 L-Glutamate + NADP+ <=> L-Glutamine + 2-Oxoglutarate + NADPH + H+ (R00114, EC 1.4.1.13). Catalysed by glutamate synthase (NADPH) large chain: DR55_1343; glutamate synthase (NADPH) small chain: gltD.
  L-Glutamate <=> (S)-1-Pyrroline-5-carboxylate. (S)-1-Pyrroline-5-carboxylate + NAD+ + 2 H2O <=> L-Glutamate + NADH + H+ (R00707, EC 1.2.1.88). Catalysed by RHH-type transcriptional regulator, proline utilization regulon repressor / proline dehydrogenase / delta 1-pyrroline-5-carboxylate dehydrogenase: DR55_1117.
  2-Oxoglutarate <=> L-Glutamate. L-Glutamate + NAD+ + H2O <=> 2-Oxoglutarate + Ammonia + NADH + H+ (R00243, EC 1.4.1.3). Catalysed by glutamate dehydrogenase (NAD(P)+): DR55_1591.
  Glyoxylate <=> 2-Hydroxy-3-oxopropanoate. 2 Glyoxylate <=> 2-Hydroxy-3-oxopropanoate + CO2 (R00013, EC 4.1.1.47). Catalysed by tartronate-semialdehyde synthase: gcl (DR55_2568).
  2-Hydroxy-3-oxopropanoate <=> 2-Dehydro-3-deoxy-D-glucarate. 2-Hydroxy-3-oxopropanoate + Pyruvate <=> 2-Dehydro-3-deoxy-D-glucarate (R03277, EC 4.1.2.20). Catalysed by 2-dehydro-3-deoxyglucarate aldolase: garL (DR55_912).
  Glyoxylate <=> Glycolate. Glycolate + NADP+ <=> Glyoxylate + NADPH + H+ (R00465, EC 1.1.1.79). Catalysed by glyoxylate/hydroxypyruvate/2-ketogluconate reductase: DR55_2057, ghrB; glyoxylate/hydroxypyruvate reductase: ghrA.
  L-erythro-4-Hydroxyglutamate <=> L-1-Pyrroline-3-hydroxy-5-carboxylate. L-1-Pyrroline-3-hydroxy-5-carboxylate + NAD+ + 2 H2O <=> L-erythro-4-Hydroxyglutamate + NADH + H+ (R04444, EC 1.2.1.88). Catalysed by RHH-type transcriptional regulator, proline utilization regulon repressor / proline dehydrogenase / delta 1-pyrroline-5-carboxylate dehydrogenase: DR55_1117.
  L-erythro-4-Hydroxyglutamate <=> L-1-Pyrroline-3-hydroxy-5-carboxylate. L-1-Pyrroline-3-hydroxy-5-carboxylate + NADP+ + 2 H2O <=> L-erythro-4-Hydroxyglutamate + NADPH + H+ (R04445, EC 1.2.1.88). Catalysed by RHH-type transcriptional regulator, proline utilization regulon repressor / proline dehydrogenase / delta 1-pyrroline-5-carboxylate dehydrogenase: DR55_1117.
  L-erythro-4-Hydroxyglutamate <=> L-4-Hydroxyglutamate semialdehyde. L-erythro-4-Hydroxyglutamate + NADH + H+ <=> L-4-Hydroxyglutamate semialdehyde + NAD+ + H2O (R05051, EC 1.2.1.88). Catalysed by RHH-type transcriptional regulator, proline utilization regulon repressor / proline dehydrogenase / delta 1-pyrroline-5-carboxylate dehydrogenase: DR55_1117.
  (4R)-4-Hydroxy-2-oxoglutarate <=> L-erythro-4-Hydroxyglutamate. D-Aspartate + (4R)-4-Hydroxy-2-oxoglutarate <=> Oxaloacetate + L-erythro-4-Hydroxyglutamate (R05053, EC 2.6.1.21). Catalysed by D-alanine transaminase: DR55_675.
  Glyoxylate <=> Glycolate. Glycolate + Acceptor <=> Glyoxylate + Reduced acceptor (R00476, EC 1.1.99.14). Catalysed by glycolate dehydrogenase FAD-linked subunit: DR55_1675; glycolate dehydrogenase FAD-binding subunit: DR55_1674; glycolate dehydrogenase iron-sulfur subunit: DR55_1673.
  Pyridoxine <=> Pyridoxine phosphate. ATP + Pyridoxine <=> ADP + Pyridoxine phosphate (R01909, EC 2.7.1.35). Catalysed by pyridoxine kinase: DR55_2119.
  Pyridoxine <=> Pyridoxine phosphate. Pyridoxine + Orthophosphate <=> Pyridoxine phosphate + H2O (R01911, EC 3.1.3.74). Catalysed by sugar-phosphatase / pyridoxal phosphatase: yigL (DR55_1186).
  Hydroxypyruvate <=> 2-Hydroxy-3-oxopropanoate (R01394, EC 5.3.1.22). Catalysed by hydroxypyruvate isomerase: hyi (DR55_2567).
  Glycine <=> L-2-Amino-3-oxobutanoic acid. Acetyl-CoA + Glycine <=> CoA + L-2-Amino-3-oxobutanoic acid (R00371, EC 2.3.1.29). Catalysed by glycine C-acetyltransferase: kbl (DR55_5366).
  Glycine <=> L-Threonine. L-Threonine <=> Glycine + Acetaldehyde (R00751, EC 4.1.2.48). Catalysed by threonine aldolase: ltaA (DR55_2806), ltaE (DR55_5121).
  L-Threonine <=> L-2-Amino-3-oxobutanoic acid. L-Threonine + NAD+ <=> L-2-Amino-3-oxobutanoic acid + NADH + H+ (R01465, EC 1.1.1.103). Catalysed by threonine 3-dehydrogenase: tdh (DR55_5365).
  Ammonia <=> Carbamoyl phosphate. ATP + Ammonia + HCO3- <=> ADP + Carbamoyl phosphate + H2O (R00150, EC 2.7.2.2). Catalysed by carbamate kinase: arcC (DR55_2838).
  Pyruvate <=> (S)-Lactate. (S)-Lactate + 2 Ferricytochrome c <=> Pyruvate + 2 Ferrocytochrome c + 2 H+ (R00196, EC 1.1.2.3). Catalysed by L-lactate dehydrogenase (cytochrome): DR55_3715, DR55_5604.
  Acetate <=> Acetyl adenylate. ATP + Acetate <=> Diphosphate + Acetyl adenylate (R00316, EC 6.2.1.1). Catalysed by acetyl-CoA synthetase: DR55_3216, DR55_4734, acs.
  Acetyl adenylate <=> Acetyl-CoA. Acetyl adenylate + CoA <=> AMP + Acetyl-CoA (R00236, EC 6.2.1.1). Catalysed by acetyl-CoA synthetase: DR55_3216, DR55_4734, acs.
  Acetaldehyde <=> Acetate. Acetaldehyde + NAD+ + H2O <=> Acetate + NADH + H+ (R00710, EC 1.2.1.3). Catalysed by aldehyde dehydrogenase (NAD+): DR55_112, DR55_2665.
  Acetaldehyde <=> Acetate. Acetaldehyde + NADP+ + H2O <=> Acetate + NADPH + H+ (R00711, EC 1.2.1.-). Catalysed by aldehyde dehydrogenase: acoD (DR55_1136).
  Phosphonoacetaldehyde <=> Phosphonoacetate. Phosphonoacetaldehyde + NAD+ + H2O <=> Phosphonoacetate + NADH + H+ (R04251, EC 1.2.1.-). Catalysed by phosphonoacetaldehyde dehydrogenase: phnY (DR55_4745), phnY (DR55_4998).
  Phosphonoacetate <=> Acetate. Phosphonoacetate + H2O <=> Acetate + Orthophosphate (R00318, EC 3.11.1.2). Catalysed by phosphonoacetate hydrolase: phnA (DR55_4999).
  Methylphosphonate <=> alpha-D-Ribose 1-methylphosphonate 5-triphosphate. ATP + Methylphosphonate <=> alpha-D-Ribose 1-methylphosphonate 5-triphosphate + Adenine (R10185, EC 2.7.8.37). Catalysed by alpha-D-ribose 1-methylphosphonate 5-triphosphate synthase subunit PhnL: phnL (DR55_1666); alpha-D-ribose 1-methylphosphonate 5-triphosphate synthase subunit PhnI: DR55_1663; alpha-D-ribose 1-methylphosphonate 5-triphosphate synthase subunit PhnH: phnH (DR55_1662); alpha-D-ribose 1-methylphosphonate 5-triphosphate synthase subunit PhnG: phnG (DR55_1661).
  alpha-D-Ribose 1-methylphosphonate 5-triphosphate <=> alpha-D-Ribose 1-methylphosphonate 5-phosphate. alpha-D-Ribose 1-methylphosphonate 5-triphosphate + H2O <=> alpha-D-Ribose 1-methylphosphonate 5-phosphate + Diphosphate (R10186, EC 3.6.1.63). Catalysed by alpha-D-ribose 1-methylphosphonate 5-triphosphate diphosphatase: phnM (DR55_1667).
  alpha-D-Ribose 1-methylphosphonate 5-phosphate <=> alpha-D-Ribose 1,2-cyclic phosphate 5-phosphate. alpha-D-Ribose 1-methylphosphonate 5-phosphate + S-Adenosyl-L-methionine + Reduced acceptor <=> alpha-D-Ribose 1,2-cyclic phosphate 5-phosphate + Methane + L-Methionine + 5'-Deoxyadenosine + Acceptor (R10204, EC 4.7.1.1). Catalysed by alpha-D-ribose 1-methylphosphonate 5-phosphate C-P lyase: phnJ (DR55_1664).
  D-Ribose 1,5-bisphosphate <=> 5-Phospho-alpha-D-ribose 1-diphosphate. D-Ribose 1,5-bisphosphate + ATP <=> 5-Phospho-alpha-D-ribose 1-diphosphate + ADP (R06836, EC 2.7.4.23). Catalysed by ribose 1,5-bisphosphokinase: phnN (DR55_1658).
  Pyruvate <=> (R)-Lactate. (R)-Lactate + 2 Ferricytochrome c <=> Pyruvate + 2 Ferrocytochrome c + 2 H+ (R00197, EC 1.1.2.4). Catalysed by D-lactate dehydrogenase (cytochrome): DR55_1676, DR55_3962.
  Acetyl phosphate <=> Acetate. Acetyl phosphate + H2O <=> Acetate + Orthophosphate (R00317, EC 3.6.1.7). Catalysed by acylphosphatase: acyP (DR55_5572).
  Pyruvate <=> Acetyl-CoA. Pyruvate + CoA + NAD+ <=> Acetyl-CoA + CO2 + NADH + H+ (R00209, EC 1.2.1.104). Catalysed by pyruvate dehydrogenase E1 component: aceE (DR55_2220), aceE (DR55_3557); dihydrolipoyl dehydrogenase: lpdA; pyruvate dehydrogenase E2 component (dihydrolipoyllysine-residue acetyltransferase): aceF (DR55_2221).
  Pyruvate <=> (R)-Lactate. (R)-Lactate + NAD+ <=> Pyruvate + NADH + H+ (R00704, EC 1.1.1.28). Catalysed by D-lactate dehydrogenase: DR55_1784.
  Pyruvate <=> L-Cysteine. L-Cysteine + H2O <=> Hydrogen sulfide + Pyruvate + Ammonia (R00782, EC 4.4.1.13). Catalysed by cysteine-S-conjugate beta-lyase: metC.
  L-Cystine <=> Thiocysteine. L-Cystine + H2O <=> Pyruvate + Ammonia + Thiocysteine (R02408, EC 4.4.1.13). Catalysed by cysteine-S-conjugate beta-lyase: metC.
  Pyruvate <=> D-Alanine. D-Alanine + 2-Oxoglutarate <=> Pyruvate + D-Glutamate (R01148, EC 2.6.1.21). Catalysed by D-alanine transaminase: DR55_675.
  D-Alanine <=> D-Alanyl-D-alanine. ATP + 2 D-Alanine <=> ADP + Orthophosphate + D-Alanyl-D-alanine (R01150, EC 6.3.2.4). Catalysed by D-alanine-D-alanine ligase: DR55_1490.
  Pyruvate <=> D-Alanine. D-Amino acid + Pyruvate <=> 2-Oxo acid + D-Alanine (R01344, EC 2.6.1.21). Catalysed by D-alanine transaminase: DR55_675.
  Pyruvate <=> Mercaptopyruvate. Mercaptopyruvate + Thioredoxin <=> Hydrogen sulfide + Pyruvate + Thioredoxin disulfide (R03105, EC 2.8.1.2). Catalysed by thiosulfate/3-mercaptopyruvate sulfurtransferase: DR55_3497.
  D-Cysteine <=> Pyruvate. D-Cysteine + H2O <=> Hydrogen sulfide + Ammonia + Pyruvate (R01874, EC 4.4.1.15). Catalysed by D-cysteine desulfhydrase: DR55_1902.
  Pyruvate <=> Acetate. Pyruvate + Ubiquinone + H2O <=> Acetate + Ubiquinol + CO2 (R03145, EC 1.2.5.1). Catalysed by pyruvate dehydrogenase (quinone): DR55_3634, DR55_370.
  L-Cysteine + [Enzyme]-cysteine <=> [Enzyme]-S-sulfanylcysteine. [Enzyme]-cysteine + L-Cysteine <=> [Enzyme]-S-sulfanylcysteine + L-Alanine (R07460, EC 2.8.1.7). Catalysed by cysteine desulfurase: iscS (DR55_2232), DR55_5608.
  Methylglyoxal <=> Hydroxyacetone. Methylglyoxal + NADPH + H+ <=> Hydroxyacetone + NADP+ (R02528, EC 1.1.1.-). Catalysed by NADP-dependent alcohol dehydrogenase: DR55_4028.
  Phosphoenolpyruvate <=> Pyruvate. Nucleoside triphosphate + Pyruvate <=> NDP + Phosphoenolpyruvate (R02320, EC 2.7.1.40). Catalysed by pyruvate kinase: pyk.
  Oxaloacetate <=> L-Aspartate. L-Aspartate + H2O + Oxygen <=> Oxaloacetate + Ammonia + Hydrogen peroxide (R00357, EC 1.4.3.16). Catalysed by L-aspartate oxidase: nadB.
  2-Oxoglutarate <=> Succinyl-CoA. 2-Oxoglutarate + CoA + NAD+ <=> Succinyl-CoA + CO2 + NADH + H+ (R08549, EC 1.2.1.105). Catalysed by 2-oxoglutarate dehydrogenase E1 component: sucA; dihydrolipoyl dehydrogenase: lpdA; 2-oxoglutarate dehydrogenase E2 component (dihydrolipoamide succinyltransferase): sucB.
  D-Glutamate <=> D-Glutamine. D-Glutamine + H2O <=> D-Glutamate + Ammonia (R01579, EC 3.5.1.2). Catalysed by glutaminase: glsA.
  (3S)-Citramalyl-CoA <=> Itaconyl-CoA. (3S)-Citramalyl-CoA <=> Itaconyl-CoA + H2O (R02491, EC 4.2.1.56). Catalysed by itaconyl-CoA hydratase: DR55_3632.
  trans,trans-Farnesyl diphosphate <=> Squalene. 2 trans,trans-Farnesyl diphosphate + NADPH + H+ <=> Squalene + 2 Diphosphate + NADP+ (R06223, EC 2.5.1.21). Catalysed by farnesyl-diphosphate farnesyltransferase: DR55_5128.
  Long-chain acyl-[acyl-carrier protein] <=> 5'-Methylthioadenosine. Acyl-[acyl-carrier protein] + S-Adenosyl-L-methionine <=> Acyl-carrier protein + 5'-Methylthioadenosine + N-Acyl-L-homoserine lactone (R08940, EC 2.3.1.184). Catalysed by acyl homoserine lactone synthase: DR55_4147, DR55_4451; acyl homoserine lactone synthase: DR55_3705.
  Succinate semialdehyde <=> 2,4-Dihydroxyhept-2-enedioate. Succinate semialdehyde + Pyruvate <=> 2,4-Dihydroxyhept-2-enedioate (R01647, EC 4.1.2.52). Catalysed by 4-hydroxy-2-oxoheptanedioate aldolase: hpaI (DR55_4651).
  4-Hydroxybutanoic acid <=> Succinate semialdehyde. 4-Hydroxybutanoic acid + NAD+ <=> Succinate semialdehyde + NADH + H+ (R01644, EC 1.1.1.61). Catalysed by 4-hydroxybutyrate dehydrogenase: DR55_3113.
  2-Methylpropanoyl-CoA <=> 2-Methylprop-2-enoyl-CoA. 2-Methylpropanoyl-CoA + Acceptor <=> 2-Methylprop-2-enoyl-CoA + Reduced acceptor (R02661, EC 1.3.8.7). Catalysed by acyl-CoA dehydrogenase: DR55_3375, DR55_480, DR55_5692, DR55_5880, DR55_597.
  2-Methylprop-2-enoyl-CoA <=> (S)-3-Hydroxyisobutyryl-CoA. 2-Methylprop-2-enoyl-CoA + H2O <=> (S)-3-Hydroxyisobutyryl-CoA (R04224, EC 4.2.1.17). Catalysed by enoyl-CoA hydratase: DR55_1468; 3-hydroxyacyl-CoA dehydrogenase / enoyl-CoA hydratase / 3-hydroxybutyryl-CoA epimerase: DR55_1009.
  (S)-3-Hydroxyisobutyrate <=> (S)-Methylmalonate semialdehyde. (S)-3-Hydroxyisobutyrate + NAD+ <=> (S)-Methylmalonate semialdehyde + NADH + H+ (R05066, EC 1.1.1.31). Catalysed by 3-hydroxyisobutyrate dehydrogenase: mmsB (DR55_4732), DR55_5467.
  (S)-Methylmalonate semialdehyde <=> Propanoyl-CoA. (S)-Methylmalonate semialdehyde + CoA + NAD+ <=> Propanoyl-CoA + CO2 + NADH + H+ (R00935, EC 1.2.1.27). Catalysed by malonate-semialdehyde dehydrogenase (acetylating) / methylmalonate-semialdehyde dehydrogenase: mmsA.
  (S)-Methylmalonate semialdehyde <=> Methylmalonate. (S)-Methylmalonate semialdehyde + NAD+ + H2O <=> Methylmalonate + NADH + H+ (R03869, EC 1.2.1.3). Catalysed by aldehyde dehydrogenase (NAD+): DR55_112, DR55_2665.
  (S)-Methylmalonate semialdehyde <=> L-3-Aminoisobutanoate. L-Alanine + (S)-Methylmalonate semialdehyde <=> Pyruvate + L-3-Aminoisobutanoate (R04187, EC 2.6.1.18). Catalysed by beta-alanine--pyruvate transaminase: DR55_1869, DR55_4603.
  2-Methylpropanoyl-CoA <=> [Dihydrolipoyllysine-residue (2-methylpropanoyl)transferase] S-(2-methylpropanoyl)dihydrolipoyllysine. 2-Methylpropanoyl-CoA + Enzyme N6-(dihydrolipoyl)lysine <=> CoA + [Dihydrolipoyllysine-residue (2-methylpropanoyl)transferase] S-(2-methylpropanoyl)dihydrolipoyllysine (R02662, EC 2.3.1.168). Catalysed by 2-oxoisovalerate dehydrogenase E2 component (dihydrolipoyl transacylase): bkdB.
  D-Phenylalanine <=> Phenylpyruvate. D-Phenylalanine + H2O + Quinone <=> Phenylpyruvate + Ammonia + Hydroquinone (R01374, EC 1.4.5.1). Catalysed by D-amino-acid dehydrogenase: DR55_2013, DR55_5208.
  Phenylpyruvate <=> 2-Hydroxyphenylacetate. Phenylpyruvate + Oxygen <=> 2-Hydroxyphenylacetate + CO2 (R01372, EC 1.13.11.27). Catalysed by 4-hydroxyphenylpyruvate dioxygenase: hppD.
  D-Phenylalanine <=> Phenylpyruvate. D-Phenylalanine + 2-Oxoglutarate <=> Phenylpyruvate + D-Glutamate (R01582, EC 2.6.1.21). Catalysed by D-alanine transaminase: DR55_675.
  2-Phenylacetamide <=> Phenylacetic acid. 2-Phenylacetamide + H2O <=> Phenylacetic acid + Ammonia (R02540, EC 3.5.1.4). Catalysed by amidase: DR55_1214, DR55_3426, DR55_4425, DR55_5419.
  Phenylacetic acid <=> Phenylacetaldehyde. Phenylacetaldehyde + NAD+ + H2O <=> Phenylacetic acid + NADH + H+ (R02536, EC 1.2.1.39). Catalysed by phenylacetaldehyde dehydrogenase: DR55_1021, feaB (DR55_4468).
  3-Fumarylpyruvate <=> Fumarate + Pyruvate. 3-Fumarylpyruvate + H2O <=> Fumarate + Pyruvate (R01085, EC 3.7.1.20). Catalysed by fumarylpyruvate hydrolase: DR55_4313.
  L-Phenylalanine <=> N-Acetyl-L-phenylalanine. Acetyl-CoA + L-Phenylalanine <=> CoA + N-Acetyl-L-phenylalanine (R00693, EC 2.3.1.53). Catalysed by L-phenylalanine/L-methionine N-acetyltransferase: DR55_5416, DR55_5417.
  L-Phenylalanine <=> 2-Phenylacetamide. L-Phenylalanine + Oxygen <=> 2-Phenylacetamide + CO2 (R00698, EC 1.11.1.21). Catalysed by catalase-peroxidase: katG (DR55_1653).
  L-Phenylalanine <=> L-Tyrosine. Tetrahydrobiopterin + L-Phenylalanine + Oxygen <=> Dihydrobiopterin + L-Tyrosine + H2O (R01795, EC 1.14.16.1). Catalysed by phenylalanine-4-hydroxylase: phhA (DR55_1081).
  L-Tyrosine + 3,4-Dihydroxy-L-phenylalanine <=> Dopaquinone. 3,4-Dihydroxy-L-phenylalanine + L-Tyrosine + Oxygen <=> Dopaquinone + 3,4-Dihydroxy-L-phenylalanine + H2O (R02078, EC 1.14.18.1). Catalysed by tyrosinase: melO.
  4-Hydroxyphenylacetaldehyde <=> 4-Hydroxyphenylacetate. 4-Hydroxyphenylacetaldehyde + NAD+ + H2O <=> 4-Hydroxyphenylacetate + NADH + H+ (R02695, EC 1.2.1.39). Catalysed by phenylacetaldehyde dehydrogenase: DR55_1021, feaB.
  Mandelonitrile <=> Prunasin. Prunasin + H2O <=> Mandelonitrile + D-Glucose (R02558, EC 3.2.1.21). Catalysed by beta-glucosidase: DR55_3614.
  Prunasin <=> Amygdalin. Prunasin + D-Glucose <=> Amygdalin + H2O (R02985, EC 3.2.1.21). Catalysed by beta-glucosidase: DR55_3614.
  Quercetin <=> Isoquercitrin. Isoquercitrin + H2O <=> Quercetin + beta-D-Glucose (R13065, EC 3.2.1.21). Catalysed by beta-glucosidase: DR55_3614.
  Feruloyl-CoA <=> 4-Hydroxy-3-methoxyphenyl-beta-hydroxypropanoyl-CoA. Feruloyl-CoA + H2O <=> 4-Hydroxy-3-methoxyphenyl-beta-hydroxypropanoyl-CoA (R05772, EC 4.1.2.61). Catalysed by feruloyl-CoA hydratase/lyase: DR55_4562.
  4-Hydroxy-3-methoxyphenyl-beta-hydroxypropanoyl-CoA <=> 4-Hydroxy-3-methoxy-benzaldehyde. 4-Hydroxy-3-methoxyphenyl-beta-hydroxypropanoyl-CoA <=> 4-Hydroxy-3-methoxy-benzaldehyde + Acetyl-CoA (R05773, EC 4.1.2.61). Catalysed by feruloyl-CoA hydratase/lyase: DR55_4562.
  4-Hydroxy-3-methoxy-benzaldehyde <=> Vanillate. 4-Hydroxy-3-methoxy-benzaldehyde + NAD+ + H2O <=> Vanillate + NADH + H+ (R05699, EC 1.2.1.67). Catalysed by vanillin dehydrogenase: DR55_4561.
  Ferulate <=> Feruloyl-CoA. Ferulate + CoA + ATP <=> Feruloyl-CoA + Products of ATP breakdown (R05744, EC 6.2.1.34). Catalysed by trans-feruloyl-CoA synthase: DR55_4560.
  4-Coumaryl alcohol <=> p-Hydroxyphenyl lignin (R04007, EC 1.11.1.21). Catalysed by catalase-peroxidase: katG.
  Coniferyl alcohol <=> Guaiacyl lignin (R02596, EC 1.11.1.21). Catalysed by catalase-peroxidase: katG.
  Sinapyl alcohol <=> Syringyl lignin (R03919, EC 1.11.1.21). Catalysed by catalase-peroxidase: katG.
  Itaconate <=> Itaconyl-CoA. ATP + Itaconate + CoA <=> ADP + Orthophosphate + Itaconyl-CoA (R02404, EC 6.2.1.5). Catalysed by succinyl-CoA synthetase alpha subunit: sucD; succinyl-CoA synthetase beta subunit: sucC.
  Itaconate <=> Itaconyl-CoA. Succinyl-CoA + Itaconate <=> Succinate + Itaconyl-CoA (R02407, EC 2.8.3.-). Catalysed by itaconate CoA-transferase: DR55_3633.
  Glycerone phosphate <=> Methylglyoxal. Glycerone phosphate <=> Methylglyoxal + Orthophosphate (R01016, EC 4.2.3.3). Catalysed by methylglyoxal synthase: mgsA (DR55_3441).
  2-Deoxy-5-keto-D-gluconic acid 6-phosphate <=> 2-Deoxy-5-keto-D-gluconic acid. 2-Deoxy-5-keto-D-gluconic acid + ATP <=> 2-Deoxy-5-keto-D-gluconic acid 6-phosphate + ADP (R05661, EC 2.7.1.92). Catalysed by 5-dehydro-2-deoxygluconokinase: DR55_3105.
  D-Ribulose 5-phosphate <=> D-Ribulose. ATP + D-Ribulose <=> ADP + D-Ribulose 5-phosphate (R01526, EC 2.7.1.16). Catalysed by ribulokinase: DR55_2888.
  GTP <=> Guanosine 3'-diphosphate 5'-triphosphate. ATP + GTP <=> AMP + Guanosine 3'-diphosphate 5'-triphosphate (R00429, EC 2.7.6.5). Catalysed by GTP pyrophosphokinase: DR55_3056; GTP diphosphokinase / guanosine-3',5'-bis(diphosphate) 3'-diphosphatase: DR55_1943.
  Guanosine 3'-diphosphate 5'-triphosphate <=> Guanosine 3',5'-bis(diphosphate). Guanosine 3'-diphosphate 5'-triphosphate + H2O <=> Guanosine 3',5'-bis(diphosphate) + Orthophosphate (R03409, EC 3.6.1.11, 3.6.1.40). Catalysed by exopolyphosphatase / guanosine-5'-triphosphate,3'-diphosphate pyrophosphatase: DR55_3230.
  Guanosine 3',5'-bis(diphosphate) <=> GDP. Guanosine 3',5'-bis(diphosphate) + H2O <=> GDP + Diphosphate (R00336, EC 3.1.7.2). Catalysed by GTP diphosphokinase / guanosine-3',5'-bis(diphosphate) 3'-diphosphatase: DR55_1943.
  GDP <=> GTP. GTP + Pyruvate <=> GDP + Phosphoenolpyruvate (R00430, EC 2.7.1.40). Catalysed by pyruvate kinase: pyk.
  Guanine <=> GMP. GMP + Diphosphate <=> Guanine + 5-Phospho-alpha-D-ribose 1-diphosphate (R01229, EC 2.4.2.8). Catalysed by hypoxanthine phosphoribosyltransferase: DR55_1518.
  Xanthine <=> Xanthosine 5'-phosphate. Xanthosine 5'-phosphate + Diphosphate <=> Xanthine + 5-Phospho-alpha-D-ribose 1-diphosphate (R02142, EC 2.4.2.8). Catalysed by hypoxanthine phosphoribosyltransferase: DR55_1518.
  Xanthosine 5'-phosphate <=> Xanthosine. Xanthosine 5'-phosphate + H2O <=> Xanthosine + Orthophosphate (R02719, EC 3.1.3.5). Catalysed by 5'/3'-nucleotidase: surE.
  dGTP <=> dGMP. dGTP + H2O <=> dGMP + Diphosphate (R01855, EC 3.6.1.-). Catalysed by XTP/dITP diphosphohydrolase: rdgB (DR55_1938).
  dGTP <=> Deoxyguanosine. dGTP + H2O <=> Deoxyguanosine + Triphosphate (R01856, EC 3.1.5.1). Catalysed by dGTPase: dgt (DR55_1335).
  Deoxyguanosine <=> dGMP. dGMP + H2O <=> Deoxyguanosine + Orthophosphate (R01968, EC 3.1.3.5). Catalysed by 5'/3'-nucleotidase: surE.
  GTP <=> dGTP. GTP + Formate <=> dGTP + CO2 + H2O (R11633, EC 1.1.98.6). Catalysed by ribonucleoside-triphosphate reductase (formate): nrdD (DR55_2165).
  Dihydrofolate <=> Folate. Dihydrofolate + NAD+ <=> Folate + NADH + H+ (R02235, EC 1.5.1.3). Catalysed by dihydrofolate reductase: DR55_2034.
  Folate <=> Tetrahydrofolate. Tetrahydrofolate + 2 NAD+ <=> Folate + 2 NADH + 2 H+ (R00937, EC 1.5.1.3). Catalysed by dihydrofolate reductase: DR55_2034.
  Tetrahydrofolate <=> 10-Formyltetrahydrofolate. 10-Formyltetrahydrofolate + H2O <=> Formate + Tetrahydrofolate (R00944, EC 3.5.1.10). Catalysed by formyltetrahydrofolate deformylase: purU (DR55_4793), purU (DR55_534).
  Folinic acid <=> 5,10-Methenyltetrahydrofolate. ATP + Folinic acid + H+ <=> ADP + Orthophosphate + 5,10-Methenyltetrahydrofolate (R02301, EC 6.3.3.2). Catalysed by 5-formyltetrahydrofolate cyclo-ligase: DR55_828.
